A KEGG organism pathway
Organism: Francisella tularensis subsp. novicida U112 (Prokaryotes > Bacteria > other Gammaproteobacteria > Francisella)
Derived from the reference map by orthology, which does not show that the pathway is active here.

Reaction sequence 1:
(1) Pyruvate => (S)-2-Acetolactate. (S)-2-Acetolactate + CO2 <=> 2 Pyruvate (R00226, EC 2.2.1.6). Catalysed by acetolactate synthase I/II/III large subunit: ilvB (AW25_966); acetolactate synthase I/III small subunit: AW25_967.
(2) (S)-2-Acetolactate <=> 3-Hydroxy-3-methyl-2-oxobutanoic acid (R05071, EC 1.1.1.86). Catalysed by ketol-acid reductoisomerase: ilvC (AW25_968).
(3) 3-Hydroxy-3-methyl-2-oxobutanoic acid => (R)-2,3-Dihydroxy-3-methylbutanoate. (R)-2,3-Dihydroxy-3-methylbutanoate + NADP+ <=> 3-Hydroxy-3-methyl-2-oxobutanoic acid + NADPH + H+ (R04440, EC 1.1.1.86). Catalysed by ketol-acid reductoisomerase: ilvC.
Alternative to steps 2-3: (S)-2-Acetolactate => (R)-2,3-Dihydroxy-3-methylbutanoate. (R)-2,3-Dihydroxy-3-methylbutanoate + NADP+ <=> (S)-2-Acetolactate + NADPH + H+ (R04439, EC 1.1.1.86). Catalysed by ketol-acid reductoisomerase: ilvC.
(4) (R)-2,3-Dihydroxy-3-methylbutanoate => 3-Methyl-2-oxobutanoic acid. (R)-2,3-Dihydroxy-3-methylbutanoate <=> 3-Methyl-2-oxobutanoic acid + H2O (R04441, EC 4.2.1.9). Catalysed by dihydroxy-acid dehydratase: ilvD (AW25_965).
(5) 3-Methyl-2-oxobutanoic acid <=> L-Valine. L-Valine + 2-Oxoglutarate <=> 3-Methyl-2-oxobutanoic acid + L-Glutamate (R01214, EC 2.6.1.42). Catalysed by branched-chain amino acid aminotransferase: ilvE (AW25_137).
(6) New starting compound: 2-Oxobutanoate => (S)-2-Aceto-2-hydroxybutanoate. Pyruvate + 2-Oxobutanoate <=> (S)-2-Aceto-2-hydroxybutanoate + CO2 (R08648, EC 2.2.1.6). Catalysed by acetolactate synthase I/II/III large subunit: ilvB; acetolactate synthase I/III small subunit: AW25_967.
(7) (S)-2-Aceto-2-hydroxybutanoate <=> (R)-3-Hydroxy-3-methyl-2-oxopentanoate (R05069, EC 1.1.1.86). Catalysed by ketol-acid reductoisomerase: ilvC.
(8) (R)-3-Hydroxy-3-methyl-2-oxopentanoate => (R)-2,3-Dihydroxy-3-methylpentanoate. (R)-2,3-Dihydroxy-3-methylpentanoate + NADP+ <=> (R)-3-Hydroxy-3-methyl-2-oxopentanoate + NADPH + H+ (R05068, EC 1.1.1.86). Catalysed by ketol-acid reductoisomerase: ilvC.
(9) (R)-2,3-Dihydroxy-3-methylpentanoate => (S)-3-Methyl-2-oxopentanoic acid. (R)-2,3-Dihydroxy-3-methylpentanoate <=> (S)-3-Methyl-2-oxopentanoic acid + H2O (R05070, EC 4.2.1.9). Catalysed by dihydroxy-acid dehydratase: ilvD.
(10) (S)-3-Methyl-2-oxopentanoic acid <=> L-Isoleucine. L-Isoleucine + 2-Oxoglutarate <=> (S)-3-Methyl-2-oxopentanoic acid + L-Glutamate (R02199, EC 2.6.1.42). Catalysed by branched-chain amino acid aminotransferase: ilvE.

Reaction sequence 2:
(1) Phosphoenolpyruvate + D-Erythrose 4-phosphate => 2-Dehydro-3-deoxy-D-arabino-heptonate 7-phosphate. Phosphoenolpyruvate + D-Erythrose 4-phosphate + H2O <=> 2-Dehydro-3-deoxy-D-arabino-heptonate 7-phosphate + Orthophosphate (R01826, EC 2.5.1.54). Catalysed by 3-deoxy-7-phosphoheptulonate synthase: AW25_1177.
(2) 2-Dehydro-3-deoxy-D-arabino-heptonate 7-phosphate => 3-Dehydroquinate. 2-Dehydro-3-deoxy-D-arabino-heptonate 7-phosphate <=> 3-Dehydroquinate + Orthophosphate (R03083, EC 4.2.3.4). Catalysed by 3-dehydroquinate synthase: aroB (AW25_873).
(3) 3-Dehydroquinate => 3-Dehydroshikimate. 3-Dehydroquinate <=> 3-Dehydroshikimate + H2O (R03084, EC 4.2.1.10). Catalysed by 3-dehydroquinate dehydratase II: aroQ (AW25_1467).
(4) 3-Dehydroshikimate => Shikimate. Shikimate + NADP+ <=> 3-Dehydroshikimate + NADPH + H+ (R02413, EC 1.1.1.25). Catalysed by shikimate dehydrogenase: aroE (AW25_123).
(5) Shikimate => Shikimate 3-phosphate. ATP + Shikimate <=> ADP + Shikimate 3-phosphate (R02412, EC 2.7.1.71). Catalysed by shikimate kinase: aroK (AW25_872).
(6) Shikimate 3-phosphate => 5-O-(1-Carboxyvinyl)-3-phosphoshikimate. Phosphoenolpyruvate + Shikimate 3-phosphate <=> Orthophosphate + 5-O-(1-Carboxyvinyl)-3-phosphoshikimate (R03460, EC 2.5.1.19). Catalysed by 3-phosphoshikimate 1-carboxyvinyltransferase: aroA (AW25_918).
(7) 5-O-(1-Carboxyvinyl)-3-phosphoshikimate => Chorismate. 5-O-(1-Carboxyvinyl)-3-phosphoshikimate <=> Chorismate + Orthophosphate (R01714, EC 4.2.3.5). Catalysed by chorismate synthase: aroC (AW25_1632).

Reaction sequence 3:
(1) Chorismate => Anthranilate. Chorismate + Ammonia <=> Anthranilate + Pyruvate + H2O (R00985, EC 4.1.3.27). Catalysed by anthranilate synthase component I: trpE (AW25_206); anthranilate synthase component II: AW25_1196, AW25_207. Alternatively: Chorismate + L-Glutamine <=> Anthranilate + Pyruvate + L-Glutamate (R00986, EC 4.1.3.27). Catalysed by anthranilate synthase component I: trpE; anthranilate synthase component II: AW25_1196, AW25_207.
(2) Anthranilate => N-(5-Phospho-D-ribosyl)anthranilate. N-(5-Phospho-D-ribosyl)anthranilate + Diphosphate <=> Anthranilate + 5-Phospho-alpha-D-ribose 1-diphosphate (R01073, EC 2.4.2.18). Catalysed by anthranilate phosphoribosyltransferase: trpD (AW25_208).
(3) N-(5-Phospho-D-ribosyl)anthranilate <=> 1-(2-Carboxyphenylamino)-1-deoxy-D-ribulose 5-phosphate (R03509, EC 5.3.1.24). Catalysed by indole-3-glycerol phosphate synthase / phosphoribosylanthranilate isomerase: AW25_215.
(4) 1-(2-Carboxyphenylamino)-1-deoxy-D-ribulose 5-phosphate => Indoleglycerol phosphate. 1-(2-Carboxyphenylamino)-1-deoxy-D-ribulose 5-phosphate <=> Indoleglycerol phosphate + CO2 + H2O (R03508, EC 4.1.1.48). Catalysed by indole-3-glycerol phosphate synthase / phosphoribosylanthranilate isomerase: AW25_215.
(5) Indoleglycerol phosphate => L-Tryptophan. L-Serine + Indoleglycerol phosphate <=> L-Tryptophan + D-Glyceraldehyde 3-phosphate + H2O (R02722, EC 4.2.1.20). Catalysed by tryptophan synthase alpha chain: trpA (AW25_246); tryptophan synthase beta chain: trpB (AW25_247).

Reaction sequence 4:
(1) Glycerone phosphate <=> D-Glyceraldehyde 3-phosphate. D-Glyceraldehyde 3-phosphate <=> Glycerone phosphate (R01015, EC 5.3.1.1). Catalysed by triosephosphate isomerase (TIM): tpiA (AW25_358).
(2) D-Glyceraldehyde 3-phosphate <=> 3-Phospho-D-glyceroyl phosphate. D-Glyceraldehyde 3-phosphate + Orthophosphate + NAD+ <=> 3-Phospho-D-glyceroyl phosphate + NADH + H+ (R01061, EC 1.2.1.12). Catalysed by glyceraldehyde 3-phosphate dehydrogenase (phosphorylating): gap (AW25_671).
(3) 3-Phospho-D-glyceroyl phosphate <=> 3-Phospho-D-glycerate. ATP + 3-Phospho-D-glycerate <=> ADP + 3-Phospho-D-glyceroyl phosphate (R01512, EC 2.7.2.3). Catalysed by phosphoglycerate kinase: pgk (AW25_672).
(4) 3-Phospho-D-glycerate <=> 2-Phospho-D-glycerate. 2-Phospho-D-glycerate <=> 3-Phospho-D-glycerate (R01518, EC 5.4.2.12). Catalysed by 2,3-bisphosphoglycerate-independent phosphoglycerate mutase: gpmI (AW25_1377).
(5) 2-Phospho-D-glycerate <=> Phosphoenolpyruvate. 2-Phospho-D-glycerate <=> Phosphoenolpyruvate + H2O (R00658, EC 4.2.1.11). Catalysed by enolase 1/2/3: eno (AW25_1405).
(6) Phosphoenolpyruvate => Pyruvate. ATP + Pyruvate <=> ADP + Phosphoenolpyruvate (R00200, EC 2.7.1.40). Catalysed by pyruvate kinase: pyk (AW25_673).

Reaction sequence 5:
(1) L-Aspartate => 4-Phospho-L-aspartate. ATP + L-Aspartate <=> ADP + 4-Phospho-L-aspartate (R00480, EC 2.7.2.4). Catalysed by aspartate kinase: AW25_257; bifunctional aspartokinase / homoserine dehydrogenase 1: AW25_1504.
(2) 4-Phospho-L-aspartate => L-Aspartate 4-semialdehyde. L-Aspartate 4-semialdehyde + Orthophosphate + NADP+ <=> 4-Phospho-L-aspartate + NADPH + H+ (R02291, EC 1.2.1.11). Catalysed by aspartate-semialdehyde dehydrogenase: asd (AW25_1505).
(3) L-Aspartate 4-semialdehyde => L-Homoserine. L-Homoserine + NAD+ <=> L-Aspartate 4-semialdehyde + NADH + H+ (R01773, EC 1.1.1.3). Catalysed by bifunctional aspartokinase / homoserine dehydrogenase 1: AW25_1504. Alternatively: L-Homoserine + NADP+ <=> L-Aspartate 4-semialdehyde + NADPH + H+ (R01775, EC 1.1.1.3). Catalysed by bifunctional aspartokinase / homoserine dehydrogenase 1: AW25_1504.
(4) L-Homoserine => O-Phospho-L-homoserine. ATP + L-Homoserine <=> ADP + O-Phospho-L-homoserine (R01771, EC 2.7.1.39). Catalysed by homoserine kinase: thrB (AW25_1503).
(5) O-Phospho-L-homoserine => L-Threonine. O-Phospho-L-homoserine + H2O <=> L-Threonine + Orthophosphate (R01466, EC 4.2.3.1). Catalysed by threonine synthase: thrC (AW25_1502), thrC (AW25_964).

Reaction sequence 6:
(1) D-Fructose 6-phosphate + D-Glyceraldehyde 3-phosphate <=> D-Erythrose 4-phosphate + D-Xylulose 5-phosphate (R01067, EC 2.2.1.1). Catalysed by transketolase: tkt (AW25_670).
(2) D-Erythrose 4-phosphate + D-Fructose 6-phosphate <=> Sedoheptulose 7-phosphate + D-Glyceraldehyde 3-phosphate. Sedoheptulose 7-phosphate + D-Glyceraldehyde 3-phosphate <=> D-Erythrose 4-phosphate + D-Fructose 6-phosphate (R08575, EC 2.2.1.2). Catalysed by transaldolase: tal (AW25_1240).
(3) Sedoheptulose 7-phosphate + D-Glyceraldehyde 3-phosphate <=> D-Ribose 5-phosphate + D-Xylulose 5-phosphate (R01641, EC 2.2.1.1). Catalysed by transketolase: tkt.
(4) D-Xylulose 5-phosphate <=> D-Ribulose 5-phosphate. D-Ribulose 5-phosphate <=> D-Xylulose 5-phosphate (R01529, EC 5.1.3.1). Catalysed by ribulose-phosphate 3-epimerase: rpe (AW25_786).
(5) D-Ribulose 5-phosphate <=> D-Ribose 5-phosphate. D-Ribose 5-phosphate <=> D-Ribulose 5-phosphate (R01056, EC 5.3.1.6). Catalysed by ribose 5-phosphate isomerase A: rpiA (AW25_822).

Reaction sequence 7:
(1) 3-Phospho-D-glycerate <=> 3-Phosphonooxypyruvate. 3-Phospho-D-glycerate + NAD+ <=> 3-Phosphonooxypyruvate + NADH + H+ (R01513, EC 1.1.1.95). Catalysed by D-3-phosphoglycerate dehydrogenase / 2-oxoglutarate reductase: AW25_757.
(2) 3-Phosphonooxypyruvate <=> O-Phospho-L-serine. O-Phospho-L-serine + 2-Oxoglutarate <=> 3-Phosphonooxypyruvate + L-Glutamate (R04173, EC 2.6.1.52). Catalysed by phosphoserine aminotransferase: AW25_1057.
(3) O-Phospho-L-serine => L-Serine. O-Phospho-L-serine + H2O <=> L-Serine + Orthophosphate (R00582, EC 3.1.3.3). Catalysed by phosphoserine phosphatase: AW25_1278.

Reaction sequence 8:
(1) Oxaloacetate + Acetyl-CoA => Citrate. Citrate + CoA <=> Acetyl-CoA + H2O + Oxaloacetate (R00351, EC 2.3.3.1). Catalysed by citrate synthase: gltA (AW25_349).
(2) Citrate => Isocitrate. Citrate <=> cis-Aconitate + H2O (R01325, EC 4.2.1.3). Catalysed by aconitate hydratase: acnA (AW25_366). Then: Isocitrate <=> cis-Aconitate + H2O (R01900, EC 4.2.1.3). Catalysed by aconitate hydratase: acnA. Alternatively: Citrate <=> Isocitrate (R01324, EC 4.2.1.3). Catalysed by aconitate hydratase: acnA.
(3) Isocitrate => 2-Oxoglutarate. Isocitrate + NADP+ <=> Oxalosuccinate + NADPH + H+ (R01899, EC 1.1.1.42). Catalysed by isocitrate dehydrogenase: AW25_567. Then: Oxalosuccinate <=> 2-Oxoglutarate + CO2 (R00268, EC 1.1.1.42). Catalysed by isocitrate dehydrogenase: AW25_567. Alternatively: Isocitrate + NADP+ <=> 2-Oxoglutarate + CO2 + NADPH + H+ (R00267, EC 1.1.1.42). Catalysed by isocitrate dehydrogenase: AW25_567.

Reaction sequence 9 (genes listed for only part of it):
(1) L-Aspartate => 4-Phospho-L-aspartate. Reaction R00480 (AW25_257, AW25_1504), as in step 1 of reaction sequence 5.
(2) 4-Phospho-L-aspartate => L-Aspartate 4-semialdehyde. Reaction R02291 (asd), as in step 2 of reaction sequence 5.
(3) L-Aspartate 4-semialdehyde => (2S,4S)-4-Hydroxy-2,3,4,5-tetrahydrodipicolinate. L-Aspartate 4-semialdehyde + Pyruvate <=> (2S,4S)-4-Hydroxy-2,3,4,5-tetrahydrodipicolinate + H2O (R10147, EC 4.3.3.7). Catalysed by 4-hydroxy-tetrahydrodipicolinate synthase: dapA (AW25_259).
(4) (2S,4S)-4-Hydroxy-2,3,4,5-tetrahydrodipicolinate => 2,3,4,5-Tetrahydrodipicolinate. 2,3,4,5-Tetrahydrodipicolinate + NAD+ + H2O <=> (2S,4S)-4-Hydroxy-2,3,4,5-tetrahydrodipicolinate + NADH + H+ (R04198, EC 1.17.1.8). Catalysed by 4-hydroxy-tetrahydrodipicolinate reductase: AW25_258. Alternatively: 2,3,4,5-Tetrahydrodipicolinate + NADP+ + H2O <=> (2S,4S)-4-Hydroxy-2,3,4,5-tetrahydrodipicolinate + NADPH + H+ (R04199, EC 1.17.1.8). Catalysed by 4-hydroxy-tetrahydrodipicolinate reductase: AW25_258.
(5) 2,3,4,5-Tetrahydrodipicolinate => N-Succinyl-2-L-amino-6-oxoheptanedioate. Succinyl-CoA + 2,3,4,5-Tetrahydrodipicolinate + H2O <=> CoA + N-Succinyl-2-L-amino-6-oxoheptanedioate (R04365, EC 2.3.1.117). Catalysed by 2,3,4,5-tetrahydropyridine-2,6-dicarboxylate N-succinyltransferase: AW25_260.
(6) N-Succinyl-2-L-amino-6-oxoheptanedioate => N-Succinyl-LL-2,6-diaminoheptanedioate. Reaction R04475. No gene is listed for this step.
(7) N-Succinyl-LL-2,6-diaminoheptanedioate => LL-2,6-Diaminoheptanedioate. Reaction R02734. No gene is listed for this step.
(8) LL-2,6-Diaminoheptanedioate => meso-2,6-Diaminoheptanedioate. Reaction R02735. No gene is listed for this step.
(9) meso-2,6-Diaminoheptanedioate => L-Lysine. meso-2,6-Diaminoheptanedioate <=> L-Lysine + CO2 (R00451, EC 4.1.1.20). Catalysed by diaminopimelate decarboxylase: AW25_261, lysA (AW25_470).

Reaction sequence 10:
(1) Chorismate <=> Prephenate (R01715, EC 5.4.99.5). Catalysed by chorismate mutase: AW25_168; chorismate mutase: aroH (AW25_1690).
(2) Prephenate => Phenylpyruvate. Prephenate <=> Phenylpyruvate + H2O + CO2 (R01373, EC 4.2.1.51, 4.2.1.91). Catalysed by cyclohexadienyl dehydratase: AW25_9; prephenate dehydratase: pheA (AW25_1273).
(3) Phenylpyruvate => L-Phenylalanine. L-Phenylalanine + 2-Oxoglutarate <=> Phenylpyruvate + L-Glutamate (R00694, EC 2.6.1.1). Catalysed by aspartate aminotransferase: AW25_1624, AW25_262, AW25_861.

Reaction sequence 11:
(1) Chorismate => Prephenate. Reaction R01715 (AW25_168, aroH), as in step 1 of reaction sequence 10.
(2) Prephenate => 3-(4-Hydroxyphenyl)pyruvate. Prephenate + NAD+ <=> 3-(4-Hydroxyphenyl)pyruvate + CO2 + NADH + H+ (R01728, EC 1.3.1.12). Catalysed by prephenate dehydrogenase: AW25_145.
(3) 3-(4-Hydroxyphenyl)pyruvate => L-Tyrosine. L-Tyrosine + 2-Oxoglutarate <=> 3-(4-Hydroxyphenyl)pyruvate + L-Glutamate (R00734, EC 2.6.1.1). Catalysed by aspartate aminotransferase: AW25_1624, AW25_262, AW25_861.

Reaction sequence 12 (genes listed for only part of it):
(1) Pyruvate => (R)-2-Methylmalate. Reaction R07399. No gene is listed for this step.
(2) (R)-2-Methylmalate => 2-Methylmaleate. (R)-2-Methylmalate <=> 2-Methylmaleate + H2O (R03896, EC 4.2.1.35). Catalysed by 3-isopropylmalate/(R)-2-methylmalate dehydratase large subunit: leuC (AW25_139); 3-isopropylmalate/(R)-2-methylmalate dehydratase small subunit: leuD (AW25_140).
(3) 2-Methylmaleate => D-erythro-3-Methylmalate. 2-Methylmaleate + H2O <=> D-erythro-3-Methylmalate (R03898, EC 4.2.1.35). Catalysed by 3-isopropylmalate/(R)-2-methylmalate dehydratase large subunit: leuC; 3-isopropylmalate/(R)-2-methylmalate dehydratase small subunit: leuD.
(4) D-erythro-3-Methylmalate => 2-Oxobutanoate. 2-Oxobutanoate + CO2 + NADH + H+ <=> D-erythro-3-Methylmalate + NAD+ (R00994, EC 1.1.1.85). Catalysed by 3-isopropylmalate dehydrogenase: leuB (AW25_141).

Further reactions:
L-Methionine => S-Adenosyl-L-methionine. Orthophosphate + Diphosphate + S-Adenosyl-L-methionine <=> ATP + L-Methionine + H2O (R00177, EC 2.5.1.6). Catalysed by S-adenosylmethionine synthetase: metK (AW25_435).
D-Fructose 1,6-bisphosphate <=> D-Glyceraldehyde 3-phosphate. D-Fructose 1,6-bisphosphate <=> Glycerone phosphate + D-Glyceraldehyde 3-phosphate (R01068, EC 4.1.2.13). Catalysed by fructose-bisphosphate aldolase, class II: fba (AW25_674).
(S)-1-Pyrroline-5-carboxylate => L-Proline. L-Proline + NADP+ <=> (S)-1-Pyrroline-5-carboxylate + NADPH + H+ (R01251, EC 1.5.1.2). Catalysed by pyrroline-5-carboxylate reductase: proC (AW25_534).
L-Arogenate => L-Phenylalanine. L-Arogenate <=> L-Phenylalanine + H2O + CO2 (R00691, EC 4.2.1.51, 4.2.1.91). Catalysed by cyclohexadienyl dehydratase: AW25_9; prephenate dehydratase: pheA.
D-Ribose 5-phosphate => 5-Phospho-alpha-D-ribose 1-diphosphate. ATP + D-Ribose 5-phosphate <=> AMP + 5-Phospho-alpha-D-ribose 1-diphosphate (R01049, EC 2.7.6.1). Catalysed by ribose-phosphate pyrophosphokinase: prs (AW25_1001).
3-Methyl-2-oxobutanoic acid => alpha-Isopropylmalate. alpha-Isopropylmalate + CoA <=> Acetyl-CoA + 3-Methyl-2-oxobutanoic acid + H2O (R01213, EC 2.3.3.13). Catalysed by 2-isopropylmalate synthase: AW25_138.
alpha-Isopropylmalate => (2R,3S)-3-Isopropylmalate. (2R,3S)-3-Isopropylmalate <=> alpha-Isopropylmalate (R10170, EC 4.2.1.33). Catalysed by 3-isopropylmalate/(R)-2-methylmalate dehydratase large subunit: leuC; 3-isopropylmalate/(R)-2-methylmalate dehydratase small subunit: leuD.
(2R,3S)-3-Isopropylmalate => 4-Methyl-2-oxopentanoate. (2R,3S)-3-Isopropylmalate + NAD+ <=> 4-Methyl-2-oxopentanoate + CO2 + NADH + H+ (R10052, EC 1.1.1.85). Catalysed by 3-isopropylmalate dehydrogenase: leuB.
L-Aspartate <=> Oxaloacetate. L-Aspartate + 2-Oxoglutarate <=> Oxaloacetate + L-Glutamate (R00355, EC 2.6.1.1). Catalysed by aspartate aminotransferase: AW25_1624, AW25_262, AW25_861.
L-Aspartate => L-Alanine. L-Aspartate <=> L-Alanine + CO2 (R00397, EC 4.1.1.12). Catalysed by aspartate 4-decarboxylase: aspD (AW25_1696).
L-Aspartate => L-Asparagine. ATP + L-Aspartate + L-Glutamine + H2O <=> AMP + Diphosphate + L-Asparagine + L-Glutamate (R00578, EC 6.3.5.4). Catalysed by asparagine synthase (glutamine-hydrolysing): AW25_1077, asnB (AW25_580).
L-Glutamate => L-Glutamine. ATP + L-Glutamate + Ammonia <=> ADP + Orthophosphate + L-Glutamine (R00253, EC 6.3.1.2). Catalysed by glutamine synthetase: AW25_28.
Glycine <=> L-Serine. 5,10-Methylenetetrahydrofolate + Glycine + H2O <=> Tetrahydrofolate + L-Serine (R00945, EC 2.1.2.1). Catalysed by glycine hydroxymethyltransferase: AW25_747.
L-Serine => Pyruvate. L-Serine <=> Pyruvate + Ammonia (R00220, EC 4.3.1.17). Catalysed by L-serine dehydratase: AW25_1271.
L-Ornithine => L-Proline. L-Ornithine <=> L-Proline + Ammonia (R00671, EC 4.3.1.12). Catalysed by ornithine cyclodeaminase: AW25_557.
(S)-1-Pyrroline-5-carboxylate => L-Proline. L-Proline + NAD+ <=> (S)-1-Pyrroline-5-carboxylate + NADH + H+ (R01248, EC 1.5.1.2). Catalysed by pyrroline-5-carboxylate reductase: proC.
L-Leucine <=> 4-Methyl-2-oxopentanoate. L-Leucine + 2-Oxoglutarate <=> 4-Methyl-2-oxopentanoate + L-Glutamate (R01090, EC 2.6.1.42). Catalysed by branched-chain amino acid aminotransferase: ilvE.

Name of this pathway: Biosynthesis of amino acids - Francisella tularensis subsp. novicida U112
KEGG pathway ftx01230
Class: Pathway map

Modules complete in this genome:
Valine/isoleucine biosynthesis, pyruvate => valine / 2-oxobutanoate => isoleucine (M00019)
Serine biosynthesis, glycerate-3P => serine (M00020)
Shikimate pathway, phosphoenolpyruvate + erythrose-4P => chorismate (M00022)
Tryptophan biosynthesis, chorismate => tryptophan (M00023)
Citrate cycle, first carbon oxidation, oxaloacetate => 2-oxoglutarate (M00010)
Glycolysis, core module involving three-carbon compounds (M00002)
PRPP biosynthesis, ribose-5P => PRPP (M00005)
Pentose phosphate pathway, non-oxidative phase, fructose-6P => ribose-5P (M00007)
Threonine biosynthesis, aspartate => homoserine => threonine (M00018)
Leucine biosynthesis, 2-oxoisovalerate => 2-oxoisocaproate (M00432)
